One subsystem of KBase model GCF_000018325.1, a genome-scale metabolic model of Alkaliphilus oremlandii OhILAs: 14 reactions and 8 genes.
The model file names no subsystems; reactions are grouped by the subsystem or pathway that their identifiers have in BiGG, VMH, KEGG or MetaCyc, so a group may be only a fragment of its pathway.

reaction | equation | compartment | EC | gene rule | PMID
ATP:shikimate 3-phosphotransferase | ATP + Shikimate <=> ADP + H+ + 3-phosphoshikimate | cytosol | 2.7.1.71 | CLOS_RS08350 | -
Phosphoenolpyruvate:3-phosphoshikimate 5-O-(1-carboxyvinyl)-transferase | Phosphoenolpyruvate + 3-phosphoshikimate <=> Phosphate + 5-O--1-Carboxyvinyl-3-phosphoshikimate | cytosol | 2.5.1.19 | CLOS_RS07020 | -
5-O-(1-Carboxyvinyl)-3-phosphoshikimate phosphate-lyase (chorismate-forming) | 5-O--1-Carboxyvinyl-3-phosphoshikimate => Phosphate + Chorismate | cytosol | 4.2.3.5 | CLOS_RS07010 | -
Chorismate pyruvatemutase | Chorismate => Prephenate | cytosol | 5.4.99.5 | CLOS_RS08050 | -
prephenate hydro-lyase (decarboxylating; phenylpyruvate-forming) | H+ + Prephenate => H2O + CO2 + Phenylpyruvate | cytosol | 4.2.1.51, 4.2.1.91 | - | -
Prephenate:NADP+ oxidoreductase(decarboxylating) | NADP + Prephenate => NADPH + CO2 + p-hydroxyphenylpyruvate | cytosol | 1.3.1.13 | - | -
Chorismate pyruvate-lyase (amino-accepting) | L-Glutamine + Chorismate => Pyruvate + L-Glutamate + H+ + Anthranilate | cytosol | 4.1.3.27 | - | -
N-(5-Phospho-D-ribosyl)anthranilate:pyrophosphate phosphoribosyl-transferase | Anthranilate + PRPP => PPi + H+ + N-5-phosphoribosyl-anthranilate | cytosol | 2.4.2.18 | - | -
N-(5-Phospho-beta-D-ribosyl)anthranilate ketol-isomerase | N-5-phosphoribosyl-anthranilate => 1-(2-carboxyphenylamino)-1-deoxyribulose 5-phosphate | cytosol | 5.3.1.24 | - | -
1-(2-Carboxyphenylamino)-1-deoxy-D-ribulose-5-phosphate carboxy-lyase(cyclizing) | H+ + 1-(2-carboxyphenylamino)-1-deoxyribulose 5-phosphate => H2O + CO2 + Indoleglycerol phosphate | cytosol | 4.1.1.48 | - | -
Shikimate:NADP+ 3-oxidoreductase | NADP + Shikimate <=> NADPH + H+ + 3-Dehydroshikimate | cytosol | 1.1.1.25, 1.1.1.282 | CLOS_RS00245 | -
Phosphoenolpyruvate:D-erythrose-4-phosphate C-(1-carboxyvinyl)transferase (phosphate hydrolysing, 2-carboxy-2-oxoethyl-forming) | H2O + Phosphoenolpyruvate + D-Erythrose4-phosphate => Phosphate + DAHP | cytosol | 2.5.1.54, 4.1.2.15 | CLOS_RS07285 | -
2-Dehydro-3-deoxy-D-arabino-heptonate 7-phosphate phosphate-lyase (cyclyzing) | DAHP => Phosphate + 5-Dehydroquinate | cytosol | 4.2.3.4 | CLOS_RS07015 | -
3-Dehydroquinate hydro-lyase | 5-Dehydroquinate => H2O + 3-Dehydroshikimate | cytosol | 4.2.1.10 | CLOS_RS12150 | -

Subsystem: Phenylalanine, tyrosine and tryptophan biosynthesis